EMBL GEMs Rhodococcus erythropolis CCM2595: Phosphate and sulfur
Organism: Rhodococcus erythropolis CCM2595
8 reactions and 2 genes.
The model file names no subsystems; reactions are grouped by the subsystem or pathway that their identifiers have in BiGG, VMH, KEGG or MetaCyc, so a group may be only a fragment of its pathway.

1. FMN dependent monooxygenase  ethanesulfonate (FDMO1)
   O2 + Ethanesulfonate + Flavin mononucleotide reduced -> Acetaldehyde + FMN + H+ + H2O + Sulfite  (cytosol)
   Genes: WP_003940457.1

2. Sulfite reductase  NADPH2 (SULR_1), EC 1.8.1.2
   4 H+ + 3 Nicotinamide adenine dinucleotide phosphate - reduced + Sulfite -> 3 H2O + Hydrogen sulfide + 3 Nicotinamide adenine dinucleotide phosphate  (cytosol)
   Genes: WP_020971213.1

3. FmnRD dependent monooxygenase  methanesulfonate (FDMO_1)
   Methanesulfonate + O2 + Flavin mononucleotide reduced -> Formaldehyde + FMN + H+ + H2O + Sulfite  (cytosol)
   Genes: WP_003940457.1

4. FMN dependent monooxygenase  butanesulfonate (FDMO2_1)
   O2 + Butanesulfonate + Flavin mononucleotide reduced -> Butanal + FMN + H+ + H2O + Sulfite  (cytosol)
   Genes: WP_003940457.1

5. FMN dependent monooxygenase  hexanesulfonate (FDMO3_1)
   O2 + Flavin mononucleotide reduced + Hexanesulfonate -> FMN + H+ + H2O + Sulfite + Hexanal  (cytosol)
   Genes: WP_003940457.1

6. FMN dependent monooxygenase  taurine (FDMO4_1)
   O2 + Taurine + Flavin mononucleotide reduced -> FMN + H+ + H2O + Sulfite + Aminoacetaldehyde  (cytosol)
   Genes: WP_003940457.1

7. FMN dependent monooxygenase  sulfoacetate (FDMO5_1)
   O2 + Flavin mononucleotide reduced + Sulfoacetate -> FMN + Glyoxylate + H+ + H2O + Sulfite  (cytosol)
   Genes: WP_003940457.1

8. FMN dependent monooxygenase  isethionate (FDMO6_1)
   O2 + Flavin mononucleotide reduced + Isethionate -> FMN + Glycolaldehyde + H+ + H2O + Sulfite  (cytosol)
   Genes: WP_003940457.1

Genes: WP_003940457.1, WP_020971213.1